A KEGG organism pathway
Organism: Sphingobacterium sp. R2 (Prokaryotes > Bacteria > Bacteroidota > Sphingobacterium)
Derived from the reference map by orthology, which does not show that the pathway is active here.
Only part of this genome's gene assignments is listed here.

[Genes]
- pfkA (VXM68_04200): 6-phosphofructokinase 1 [K00850; EC 2.7.1.11]
- pfkA (VXM68_17820): 6-phosphofructokinase 1 [K00850; EC 2.7.1.11]
- ppk1 (VXM68_04830): polyphosphate kinase [K00937; EC 2.7.4.1]
- ppk1 (VXM68_13145): polyphosphate kinase [K00937; EC 2.7.4.1]
- pnp (VXM68_08700): polyribonucleotide nucleotidyltransferase [K00962; EC 2.7.7.8]
- eno (VXM68_19895): enolase 1/2/3 [K01689; EC 4.2.1.11]
- rho (VXM68_12180): transcription termination factor Rho [K03628]
- dnaK (VXM68_03395): molecular chaperone DnaK [K04043]
- groL (VXM68_07300): chaperonin GroEL [K04077; EC 5.6.1.7]
- VXM68_18695: DEAD/DEAH box helicase [K11927; EC 5.6.2.7]
- rnr (VXM68_01145): ribonuclease R [K12573; EC 3.1.13.1]
- rny (VXM68_13350): ribonucrease Y [K18682; EC 3.1.-.-]
- ppk2 (VXM68_17420): polyphosphate kinase [K22468; EC 2.7.4.34]

This pathway is RNA degradation - Sphingobacterium sp. R2.
KEGG pathway sprz03018
Class: Genetic Information Processing > Folding, sorting and degradation

The correct processing, quality control and turnover of cellular RNA molecules are critical to many aspects in the expression of genetic information. In eukaryotes, two major pathways of mRNA decay exist and both pathways are initiated by poly(A) shortening of the mRNA. In the 5' to 3' pathway, this is followed by decapping which then permits the 5' to 3' exonucleolytic degradation of transcripts. In the 3' to 5' pathway, the exosome, a large multisubunit complex, plays a key role. The exosome exists in archaeal cells, too. In bacteria, endoribonuclease E, a key enzyme involved in RNA decay and processing, organizes a protein complex called degradosome. RNase E or R interacts with the phosphate-dependent exoribonuclease polynucleotide phosphorylase, DEAD-box helicases, and additional factors in the RNA-degrading complex.
